isoprene biosynthesis II (engineered) in an organism or community that the file does not name
Subsystem of ecoli_k12-draft (kshitijtandon/fisabio-gapseq-workshop), a genome-scale metabolic model of an organism or community that the file does not name. It holds 4 reactions and 6 genes.

1. Acetyl-CoA:acetyl-CoA C-acetyltransferase (rxn00178_c0), EC 2.3.1.16, 2.3.1.9
   2 Acetyl-CoA ⇌ CoA + Acetoacetyl-CoA  (cytosol)
   Genes: NP_415915.1 or NP_416728.1 or NP_416844.1 or NP_417321.2 or YP_026272.1

2. Isopentenyl-diphosphate delta3-delta2-isomerase (rxn00830_c0), EC 5.3.3.2
   Isopentenyldiphosphate ⇌ DMAPP  (cytosol)
   Genes: NP_417365.1

3. butanoyl-CoA:acetyl-CoA C-butanoyltransferase (rxn00874_c0), EC 2.3.1.16, 2.3.1.9
   Acetyl-CoA + Butyryl-CoA ⇌ CoA + 3-Oxohexanoyl-CoA  (cytosol)
   Genes: NP_415915.1 or NP_416728.1 or NP_416844.1 or NP_417321.2 or YP_026272.1

4. Isopentenyl phosphate isomerase (rxn13773_c0), EC 5.3.3.2
   Isopentenyl phosphate ⇌ DMAP  (cytosol)
   Genes: NP_417365.1